# Metabolic pathways - Actinoalloteichus caeruleus (part 3 of 4)
KEGG pathway acau01100
Organism: Actinoalloteichus caeruleus (Prokaryotes > Bacteria > Actinomycetota > Actinoalloteichus)
The steps and any description are KEGG's general ones. This genome's genes are matched to them by orthology.
Only part of this genome's gene assignments is listed here.

## Further reactions
- Ultra-long-chain di-unsaturated trans-2-enoyl-[acyl-carrier protein] <=> Ultra-long-chain di-unsaturated acyl-[acyl-carrier protein]. Ultra-long-chain di-unsaturated acyl-[acyl-carrier protein] + NAD+ <=> Ultra-long-chain di-unsaturated trans-2-enoyl-[acyl-carrier protein] + NADH + H+ (R13273, EC 1.3.1.118). Catalysed by meromycolic acid enoyl-[acyl-carrier protein] reductase: fabI.
- Pyruvate <=> Oxaloacetate. ATP + Pyruvate + HCO3- <=> ADP + Orthophosphate + Oxaloacetate (R00344, EC 6.4.1.1). Catalysed by pyruvate carboxylase: ACOJVX_04770.
- 2-Oxoglutarate <=> L-Glutamate. L-Glutamate + NADP+ + H2O <=> 2-Oxoglutarate + Ammonia + NADPH + H+ (R00248, EC 1.4.1.13). Catalysed by glutamate synthase (NADPH) large chain: gltB (ACOJVX_07480); glutamate synthase (NADPH) small chain: ACOJVX_07485.
- S-Adenosyl-L-methionine <=> S-Adenosylmethioninamine. S-Adenosyl-L-methionine + H+ <=> S-Adenosylmethioninamine + CO2 (R00178, EC 4.1.1.50). Catalysed by S-adenosylmethionine decarboxylase: speD (ACOJVX_10135).
- S-Methyl-5-thio-D-ribose 1-phosphate <=> S-Methyl-5-thio-D-ribulose 1-phosphate (R04420, EC 5.3.1.23). Catalysed by methylthioribose-1-phosphate isomerase: ACOJVX_12960.
- S-Methyl-5-thio-D-ribulose 1-phosphate <=> 2,3-Diketo-5-methylthiopentyl-1-phosphate. S-Methyl-5-thio-D-ribulose 1-phosphate <=> 2,3-Diketo-5-methylthiopentyl-1-phosphate + H2O (R07392, EC 4.2.1.109). Catalysed by methylthioribulose-1-phosphate dehydratase: mtnB (ACOJVX_12950).
- 2,3-Diketo-5-methylthiopentyl-1-phosphate <=> 1,2-Dihydroxy-5-(methylthio)pent-1-en-3-one. 2,3-Diketo-5-methylthiopentyl-1-phosphate + H2O <=> 1,2-Dihydroxy-5-(methylthio)pent-1-en-3-one + Orthophosphate (R07395, EC 3.1.3.77). Catalysed by enolase-phosphatase E1: mtnC (ACOJVX_12955).
- Cobalt-precorrin 4 <=> Cobalt-precorrin 5A. Cobalt-precorrin 4 + S-Adenosyl-L-methionine <=> Cobalt-precorrin 5A + S-Adenosyl-L-homocysteine (R05810, EC 2.1.1.271). Catalysed by precorrin-4/cobalt-precorrin-4 C11-methyltransferase: ACOJVX_18220.
- Cobalt-dihydro-precorrin 6 <=> Cobalt-precorrin 7. Cobalt-dihydro-precorrin 6 + S-Adenosyl-L-methionine <=> Cobalt-precorrin 7 + S-Adenosyl-L-homocysteine + CO2 (R07774, EC 2.1.1.196). Catalysed by precorrin-6B C5,15-methyltransferase / cobalt-precorrin-6B C5,C15-methyltransferase: cbiE (ACOJVX_18215).
- Cobalt-precorrin 7 <=> Cobalt-precorrin 8. Cobalt-precorrin 7 + S-Adenosyl-L-methionine <=> Cobalt-precorrin 8 + S-Adenosyl-L-homocysteine (R07775, EC 2.1.1.289). Catalysed by precorrin-6B C5,15-methyltransferase / cobalt-precorrin-6B C5,C15-methyltransferase: cbiE.
- 15-cis-Phytoene <=> all-trans-Phytofluene. 15-cis-Phytoene + Acceptor <=> all-trans-Phytofluene + Reduced acceptor (R09692, EC 1.3.99.28, 1.3.99.29, 1.3.99.31). Catalysed by phytoene desaturase: crtI (ACOJVX_13765).
- all-trans-Phytofluene <=> all-trans-zeta-Carotene. all-trans-Phytofluene + Acceptor <=> all-trans-zeta-Carotene + Reduced acceptor (R04787, EC 1.3.99.28, 1.3.99.29, 1.3.99.31). Catalysed by phytoene desaturase: crtI.
- all-trans-zeta-Carotene <=> all-trans-Neurosporene. all-trans-zeta-Carotene + Reduced acceptor + Oxygen <=> all-trans-Neurosporene + 2 H2O + Acceptor (R04798, EC 1.3.99.26, 1.3.99.28, 1.3.99.31). Catalysed by phytoene desaturase: crtI.
- all-trans-Neurosporene <=> Lycopene. all-trans-Neurosporene + Reduced acceptor + Oxygen <=> Lycopene + Acceptor + 2 H2O (R04800, EC 1.3.99.26, 1.3.99.31). Catalysed by phytoene desaturase: crtI.
- Isopentenyl phosphate <=> Isopentenyl diphosphate. ATP + Isopentenyl phosphate <=> ADP + Isopentenyl diphosphate (R10093, EC 2.7.4.26). Catalysed by isopentenyl phosphate kinase: ACOJVX_14685.
- Orsellinate-[acp] <=> 2-Methoxyorsellinate-[acp]. S-Adenosyl-L-methionine + Orsellinate-[acp] <=> S-Adenosyl-L-homocysteine + 2-Methoxyorsellinate-[acp] (R11413, EC 2.1.1.-). Catalysed by orsellinic acid C2-O-methyltransferase: ACOJVX_00075.
- Calicheamicin alpha1(I) <=> Calicheamicin gamma(1)I. dTDP-3-O-methyl-beta-L-rhamnose + Calicheamicin alpha1(I) <=> dTDP + Calicheamicin gamma(1)I (R11422, EC 2.4.1.-). Catalysed by calicheamicin 3'-O-methyl-rhamnosyltransferase: ACOJVX_19910.
- Calicheamicin PsAg <=> Calicheamicin alpha3(I). dTDP-3-O-methyl-beta-L-rhamnose + Calicheamicin PsAg <=> dTDP + Calicheamicin alpha3(I) (R11423, EC 2.4.1.-). Catalysed by calicheamicin 3'-O-methyl-rhamnosyltransferase: ACOJVX_19910.
- (1R,10aS)-1,4,10,10a-Tetrahydrophenazine-1-carboxylate <=> (10aS)-10,10a-Dihydrophenazine-1-carboxylate. (1R,10aS)-1,4,10,10a-Tetrahydrophenazine-1-carboxylate + Oxygen <=> (10aS)-10,10a-Dihydrophenazine-1-carboxylate + Hydrogen peroxide (R11491, EC 1.10.3.16). Catalysed by dihydrophenazinedicarboxylate synthase: phzG (ACOJVX_14615).
- (S)-2-Hydroxyglutarate <=> 2-Oxoglutarate. (S)-2-Hydroxyglutarate + Quinone <=> 2-Oxoglutarate + Hydroquinone (R12217, EC 1.1.5.13). Catalysed by (S)-2-hydroxyglutarate dehydrogenase: lhgO (ACOJVX_00825).
- Isochorismate <=> 2-Succinyl-5-enolpyruvyl-6-hydroxy-3-cyclohexene-1-carboxylate. Isochorismate + 2-Oxoglutarate <=> 2-Succinyl-5-enolpyruvyl-6-hydroxy-3-cyclohexene-1-carboxylate + CO2 (R08165, EC 2.2.1.9). Catalysed by 2-succinyl-5-enolpyruvyl-6-hydroxy-3-cyclohexene-1-carboxylate synthase: menD (ACOJVX_23715).
- 2-Succinylbenzoate <=> 2-Succinylbenzoyl-CoA. ATP + 2-Succinylbenzoate + CoA <=> AMP + Diphosphate + 2-Succinylbenzoyl-CoA (R04030, EC 6.2.1.26). Catalysed by o-succinylbenzoate---CoA ligase: menE (ACOJVX_23725).
- 2-Succinylbenzoyl-CoA <=> 1,4-Dihydroxy-2-naphthoyl-CoA. 2-Succinylbenzoyl-CoA <=> 1,4-Dihydroxy-2-naphthoyl-CoA + H2O (R07263, EC 4.1.3.36). Catalysed by naphthoate synthase: menB (ACOJVX_23720).
- Precorrin 4 <=> Precorrin 5. S-Adenosyl-L-methionine + Precorrin 4 <=> S-Adenosyl-L-homocysteine + Precorrin 5 (R05181, EC 2.1.1.133). Catalysed by precorrin-4/cobalt-precorrin-4 C11-methyltransferase: ACOJVX_18220.
- Precorrin 6Y <=> Precorrin 8X. 2 S-Adenosyl-L-methionine + Precorrin 6Y <=> 2 S-Adenosyl-L-homocysteine + Precorrin 8X + CO2 (R05149, EC 2.1.1.132). Catalysed by precorrin-6B C5,15-methyltransferase / cobalt-precorrin-6B C5,C15-methyltransferase: cbiE.
- Glycine <=> L-Serine. 5,10-Methylenetetrahydrofolate + Glycine + H2O <=> Tetrahydrofolate + L-Serine (R00945, EC 2.1.2.1). Catalysed by glycine hydroxymethyltransferase: glyA (ACOJVX_08005), glyA (ACOJVX_20400).
- 3-Ketoglutaryl-[acp] methyl ester <=> 3-Hydroxyglutaryl-[acp] methyl ester. 3-Ketoglutaryl-[acp] methyl ester + NADPH + H+ <=> 3-Hydroxyglutaryl-[acp] methyl ester + NADP+ (R10116, EC 1.1.1.100). Catalysed by 3-oxoacyl-[acyl-carrier protein] reductase: ACOJVX_00770.
- 3-Ketopimeloyl-[acp] methyl ester <=> 3-Hydroxypimeloyl-[acp] methyl ester. 3-Ketopimeloyl-[acp] methyl ester + NADPH + H+ <=> 3-Hydroxypimeloyl-[acp] methyl ester + NADP+ (R10120, EC 1.1.1.100). Catalysed by 3-oxoacyl-[acyl-carrier protein] reductase: ACOJVX_00770.
- 5-Amino-6-(1-D-ribitylamino)uracil + L-3,4-Dihydroxybutan-2-one 4-phosphate <=> 6,7-Dimethyl-8-(D-ribityl)lumazine. 5-Amino-6-(1-D-ribitylamino)uracil + L-3,4-Dihydroxybutan-2-one 4-phosphate <=> 6,7-Dimethyl-8-(D-ribityl)lumazine + 2 H2O + Orthophosphate (R04457, EC 2.5.1.78). Catalysed by 6,7-dimethyl-8-ribityllumazine synthase: ribH (ACOJVX_08150).
- Aminoimidazole ribotide <=> 4-Amino-2-methyl-5-(phosphooxymethyl)pyrimidine. Aminoimidazole ribotide + S-Adenosyl-L-methionine <=> 4-Amino-2-methyl-5-(phosphooxymethyl)pyrimidine + 5'-Deoxyadenosine + L-Methionine + Formate + CO (R03472, EC 4.1.99.17). Catalysed by phosphomethylpyrimidine synthase: thiC (ACOJVX_01825).
- 4-Amino-5-hydroxymethyl-2-methylpyrimidine diphosphate + 2-(2-Carboxy-4-methylthiazol-5-yl)ethyl phosphate <=> Thiamin monophosphate. 4-Amino-5-hydroxymethyl-2-methylpyrimidine diphosphate + 2-(2-Carboxy-4-methylthiazol-5-yl)ethyl phosphate <=> Thiamin monophosphate + Diphosphate + CO2 (R10712, EC 2.5.1.3). Catalysed by thiamine-phosphate pyrophosphorylase: thiE (ACOJVX_01855).
- L-Homocysteine <=> L-Methionine. 5-Methyltetrahydrofolate + L-Homocysteine <=> Tetrahydrofolate + L-Methionine (R00946, EC 2.1.1.13). Catalysed by 5-methyltetrahydrofolate--homocysteine methyltransferase: metH (ACOJVX_15290).
- L-Homocysteine <=> L-Methionine. 5-Methyltetrahydropteroyltri-L-glutamate + L-Homocysteine <=> Tetrahydropteroyltri-L-glutamate + L-Methionine (R04405, EC 2.1.1.14). Catalysed by 5-methyltetrahydropteroyltriglutamate--homocysteine methyltransferase: metE (ACOJVX_15850).
- Dimethylbenzimidazole <=> N1-(5-Phospho-alpha-D-ribosyl)-5,6-dimethylbenzimidazole. Nicotinate D-ribonucleotide + Dimethylbenzimidazole <=> Nicotinate + N1-(5-Phospho-alpha-D-ribosyl)-5,6-dimethylbenzimidazole + H+ (R04148, EC 2.4.2.21). Catalysed by nicotinate-nucleotide--dimethylbenzimidazole phosphoribosyltransferase: cobT (ACOJVX_05420).
- N1-(5-Phospho-alpha-D-ribosyl)-5,6-dimethylbenzimidazole <=> alpha-Ribazole. N1-(5-Phospho-alpha-D-ribosyl)-5,6-dimethylbenzimidazole + H2O <=> alpha-Ribazole + Orthophosphate (R04594, EC 3.1.3.73). Catalysed by ribonuclease H / adenosylcobalamin/alpha-ribazole phosphatase: ACOJVX_05195.
- Phenylacetyl-CoA <=> 2-(1,2-Epoxy-1,2-dihydrophenyl)acetyl-CoA. Phenylacetyl-CoA + Oxygen + NADPH + H+ <=> 2-(1,2-Epoxy-1,2-dihydrophenyl)acetyl-CoA + H2O + NADP+ (R09838, EC 1.14.13.149). Catalysed by ring-1,2-phenylacetyl-CoA epoxidase subunit PaaA: paaA (ACOJVX_08330); ring-1,2-phenylacetyl-CoA epoxidase subunit PaaC: paaC (ACOJVX_08340); ring-1,2-phenylacetyl-CoA epoxidase subunit PaaD: paaD (ACOJVX_08345); ring-1,2-phenylacetyl-CoA epoxidase subunit PaaE: paaE (ACOJVX_08350).
- 5-Carboxy-2-pentenoyl-CoA <=> (3S)-3-Hydroxyadipyl-CoA. 5-Carboxy-2-pentenoyl-CoA + H2O <=> (3S)-3-Hydroxyadipyl-CoA (R06942, EC 4.2.1.17). Catalysed by enoyl-CoA hydratase: ACOJVX_10970.
- Coproporphyrinogen III <=> Coproporphyrin III. Coproporphyrinogen III + 3 Oxygen <=> Coproporphyrin III + 3 Hydrogen peroxide (R04178, EC 1.3.3.15). Catalysed by protoporphyrinogen/coproporphyrinogen III oxidase: hemG.
- 3-Hydroxy-L-kynurenine <=> 3-Hydroxyanthranilate. 3-Hydroxy-L-kynurenine + H2O <=> 3-Hydroxyanthranilate + L-Alanine (R02668, EC 3.7.1.3). Catalysed by kynureninase: kynU (ACOJVX_24260).
- Oxaloacetate + Propanoyl-CoA <=> 2-Methylcitrate. 2-Methylcitrate + CoA <=> Propanoyl-CoA + Oxaloacetate + H2O (R00931, EC 2.3.3.5). Catalysed by 2-methylcitrate synthase: ACOJVX_10700.
- (2S,3R)-3-Hydroxybutane-1,2,3-tricarboxylate <=> Succinate. (2S,3R)-3-Hydroxybutane-1,2,3-tricarboxylate <=> Pyruvate + Succinate (R00409, EC 4.1.3.30). Catalysed by isocitrate/methylisocitrate lyase: aceA; methylisocitrate lyase: prpB (ACOJVX_10705).
- 4-Methyl-2-oxopentanoate + Thiamin diphosphate <=> 3-Methyl-1-hydroxybutyl-ThPP + CO2 (R07601, EC 1.2.4.4). Catalysed by 2-oxoisovalerate dehydrogenase E1 component subunit alpha: pdhA (ACOJVX_25410).
- 3-Methyl-1-hydroxybutyl-ThPP + Enzyme N6-(lipoyl)lysine <=> [Dihydrolipoyllysine-residue (2-methylpropanoyl)transferase] S-(3-methylbutanoyl)dihydrolipoyllysine + Thiamin diphosphate (R07602, EC 1.2.4.4). Catalysed by 2-oxoisovalerate dehydrogenase E1 component subunit alpha: pdhA.
- Oxaloacetate <=> L-Aspartate. L-Aspartate + 2-Oxoglutarate <=> Oxaloacetate + L-Glutamate (R00355, EC 2.6.1.1). Catalysed by aspartate aminotransferase: ACOJVX_23490.
- Indoleglycerol phosphate <=> Indole. Indoleglycerol phosphate <=> Indole + D-Glyceraldehyde 3-phosphate (R02340, EC 4.2.1.20). Catalysed by tryptophan synthase alpha chain: trpA (ACOJVX_17495).
- Pantetheine 4'-phosphate <=> Dephospho-CoA. ATP + Pantetheine 4'-phosphate <=> Diphosphate + Dephospho-CoA (R03035, EC 2.7.7.3). Catalysed by pantetheine-phosphate adenylyltransferase: coaD (ACOJVX_04780).
- Acetate <=> Acetyl-CoA. ATP + Acetate + CoA <=> AMP + Diphosphate + Acetyl-CoA (R00235, EC 6.2.1.1). Catalysed by acetyl-CoA synthetase: acs (ACOJVX_01285).
- D-Glucose 1-phosphate <=> UDP-glucose. UTP + D-Glucose 1-phosphate <=> Diphosphate + UDP-glucose (R00289, EC 2.7.7.9). Catalysed by UTP--glucose-1-phosphate uridylyltransferase: ACOJVX_02530.
- 2-Oxo-3-hydroxy-4-phosphobutanoate <=> O-Phospho-4-hydroxy-L-threonine. O-Phospho-4-hydroxy-L-threonine + 2-Oxoglutarate <=> 2-Oxo-3-hydroxy-4-phosphobutanoate + L-Glutamate (R05085, EC 2.6.1.52). Catalysed by phosphoserine aminotransferase: serC.
- Pyridoxine phosphate <=> Pyridoxal phosphate. Pyridoxine phosphate + Oxygen <=> Hydrogen peroxide + Pyridoxal phosphate (R00278, EC 1.4.3.5). Catalysed by pyridoxamine 5'-phosphate oxidase: pdxH (ACOJVX_02245).
- D-Galactonate <=> 2-Dehydro-3-deoxy-D-galactonate. D-Galactonate <=> 2-Dehydro-3-deoxy-D-galactonate + H2O (R03033, EC 4.2.1.6). Catalysed by galactonate dehydratase: ACOJVX_05825.
- O-Phospho-L-serine <=> N-[(2S)-2-Amino-2-carboxyethyl]-L-glutamate. O-Phospho-L-serine + L-Glutamate <=> N-[(2S)-2-Amino-2-carboxyethyl]-L-glutamate + Orthophosphate (R11705, EC 2.5.1.140). Catalysed by N-(2-amino-2-carboxyethyl)-L-glutamate synthase: sbnA (ACOJVX_12425).
- Phosphoenolpyruvate <=> 3-Phosphonopyruvate (R00661, EC 5.4.2.9). Catalysed by phosphoenolpyruvate phosphomutase: aepX (ACOJVX_14635).
- IMP <=> Inosine. IMP + H2O <=> Inosine + Orthophosphate (R01126, EC 3.1.3.5). Catalysed by 5'/3'-nucleotidase: surE.
- AMP <=> Adenosine. AMP + H2O <=> Adenosine + Orthophosphate (R00183, EC 3.1.3.5). Catalysed by 5'/3'-nucleotidase: surE.
- Thiamin monophosphate <=> Thiamine. Thiamin monophosphate + H2O <=> Thiamine + Orthophosphate (R02135, EC 3.1.3.1, 3.1.3.100). Catalysed by alkaline phosphatase: ACOJVX_11780; ribosome biogenesis GTPase / thiamine phosphate phosphatase: rsgA (ACOJVX_21840).
- 2-trans,6-trans-Farnesal <=> Farnesoic acid. 2-trans,6-trans-Farnesal + NAD+ + H2O <=> Farnesoic acid + NADH + H+ (R08146, EC 1.2.1.3). Catalysed by aldehyde dehydrogenase (NAD+): ACOJVX_10340.
- N-Carbamoyl-L-aspartate <=> (S)-Dihydroorotate. (S)-Dihydroorotate + H2O <=> N-Carbamoyl-L-aspartate (R01993, EC 3.5.2.3). Catalysed by dihydroorotase: ACOJVX_10010.
- Orotate + 5-Phospho-alpha-D-ribose 1-diphosphate <=> Orotidine 5'-phosphate. Orotidine 5'-phosphate + Diphosphate <=> Orotate + 5-Phospho-alpha-D-ribose 1-diphosphate (R01870, EC 2.4.2.10). Catalysed by orotate phosphoribosyltransferase: pyrE (ACOJVX_24775).
- Orotidine 5'-phosphate <=> UMP. Orotidine 5'-phosphate <=> UMP + CO2 (R00965, EC 4.1.1.23). Catalysed by orotidine-5'-phosphate decarboxylase: pyrF (ACOJVX_08070).
- (2S)-Lactyl-2-diphospho-5'-guanosine + 7,8-Didemethyl-8-hydroxy-5-deazariboflavin <=> Coenzyme F420-0. 7,8-Didemethyl-8-hydroxy-5-deazariboflavin + (2S)-Lactyl-2-diphospho-5'-guanosine <=> Coenzyme F420-0 + GMP (R09398, EC 2.7.8.28). Catalysed by LPPG:FO 2-phospho-L-lactate transferase: cofD (ACOJVX_21985).
- 7,8-Diaminononanoate <=> Dethiobiotin. ATP + 7,8-Diaminononanoate + CO2 <=> ADP + Orthophosphate + Dethiobiotin (R03182, EC 6.3.3.3). Catalysed by dethiobiotin synthetase: bioD (ACOJVX_17675).
- Dethiobiotin <=> Biotin. Dethiobiotin + Sulfur donor + 2 S-Adenosyl-L-methionine + 2 e- + 2 H+ <=> Biotin + 2 L-Methionine + 2 5'-Deoxyadenosine (R01078, EC 2.8.1.6). Catalysed by biotin synthase: bioB (ACOJVX_17670).
- L-Threonine <=> 2-Oxobutanoate. L-Threonine <=> 2-Oxobutanoate + Ammonia (R00996, EC 4.3.1.19). Catalysed by threonine dehydratase: ACOJVX_04475.
- Indoleglycerol phosphate <=> L-Tryptophan. L-Serine + Indoleglycerol phosphate <=> L-Tryptophan + D-Glyceraldehyde 3-phosphate + H2O (R02722, EC 4.2.1.20). Catalysed by tryptophan synthase alpha chain: trpA.
- (2R)-3-Sulfolactate <=> 3-Sulfopyruvate. (2R)-3-Sulfolactate + NAD+ <=> 3-Sulfopyruvate + NADH + H+ (R07136, EC 1.1.1.37). Catalysed by malate dehydrogenase: mdh.
- L-Tyrosine <=> 3-(4-Hydroxyphenyl)pyruvate. L-Tyrosine + 2-Oxoglutarate <=> 3-(4-Hydroxyphenyl)pyruvate + L-Glutamate (R00734, EC 2.6.1.1). Catalysed by aspartate aminotransferase: ACOJVX_23490.
- 4-Fumarylacetoacetate <=> Acetoacetate + Fumarate. Acetoacetate + Fumarate <=> 4-Fumarylacetoacetate + H2O (R01364, EC 3.7.1.2). Catalysed by fumarylacetoacetase: fahA (ACOJVX_00580).
- GTP <=> (8S)-3',8-Cyclo-7,8-dihydroguanosine 5'-triphosphate. GTP + S-Adenosyl-L-methionine + Reduced acceptor <=> (8S)-3',8-Cyclo-7,8-dihydroguanosine 5'-triphosphate + 5'-Deoxyadenosine + L-Methionine + Acceptor (R09394, EC 4.1.99.22). Catalysed by GTP 3',8-cyclase: moaA (ACOJVX_02100).
- (8S)-3',8-Cyclo-7,8-dihydroguanosine 5'-triphosphate <=> Precursor Z. (8S)-3',8-Cyclo-7,8-dihydroguanosine 5'-triphosphate + H2O <=> Precursor Z + Diphosphate (R11372, EC 4.6.1.17). Catalysed by cyclic pyranopterin monophosphate synthase: moaC (ACOJVX_02050).
- L-Serine <=> Pyruvate. L-Serine <=> Pyruvate + Ammonia (R00220, EC 4.3.1.19). Catalysed by threonine dehydratase: ACOJVX_04475.
- 3-Aminopropanal <=> beta-Alanine. 3-Aminopropanal + NAD+ + H2O <=> beta-Alanine + NADH + H+ (R00904, EC 1.2.1.3). Catalysed by aldehyde dehydrogenase (NAD+): ACOJVX_10340.
- 8-Amino-7-(carboxyamino)nonanoate <=> Dethiobiotin. 8-Amino-7-(carboxyamino)nonanoate + ATP <=> Dethiobiotin + ADP + Orthophosphate (R12934, EC 6.3.3.3). Catalysed by dethiobiotin synthetase: bioD.
- S-Adenosyl-L-homocysteine <=> L-Homocysteine. S-Adenosyl-L-homocysteine + H2O <=> Adenosine + L-Homocysteine (R00192, EC 3.13.2.1). Catalysed by adenosylhomocysteinase: ahcY (ACOJVX_21925).
- N4-Acetylaminobutanal <=> 4-Acetamidobutanoate. N4-Acetylaminobutanal + NAD+ + H2O <=> 4-Acetamidobutanoate + NADH + H+ (R05050, EC 1.2.1.3). Catalysed by aldehyde dehydrogenase (NAD+): ACOJVX_10340.
- 6-Phospho-D-gluconate <=> 2-Dehydro-3-deoxy-6-phospho-D-gluconate. 6-Phospho-D-gluconate <=> 2-Dehydro-3-deoxy-6-phospho-D-gluconate + H2O (R02036, EC 4.2.1.12). Catalysed by phosphogluconate dehydratase: edd (ACOJVX_05940).
- L-Glutamate <=> L-Glutamyl 5-phosphate. ATP + L-Glutamate <=> ADP + L-Glutamyl 5-phosphate (R00239, EC 2.7.2.11). Catalysed by glutamate 5-kinase: proB (ACOJVX_19385).
- Sulfate <=> Adenylyl sulfate. ATP + Sulfate <=> Diphosphate + Adenylyl sulfate (R00529, EC 2.7.7.4). Catalysed by sulfate adenylyltransferase subunit 2: cysD (ACOJVX_19150).
- (R)-2-Methylmalate <=> 2-Methylmaleate. (R)-2-Methylmalate <=> 2-Methylmaleate + H2O (R03896, EC 4.2.1.35). Catalysed by 3-isopropylmalate/(R)-2-methylmalate dehydratase large subunit: leuC; 3-isopropylmalate/(R)-2-methylmalate dehydratase small subunit: leuD.
- 2-Methylmaleate <=> D-erythro-3-Methylmalate. 2-Methylmaleate + H2O <=> D-erythro-3-Methylmalate (R03898, EC 4.2.1.35). Catalysed by 3-isopropylmalate/(R)-2-methylmalate dehydratase large subunit: leuC; 3-isopropylmalate/(R)-2-methylmalate dehydratase small subunit: leuD.
- (S)-beta-Tyrosine <=> (S)-beta-Tyrosyl-[pcp]. ATP + (S)-beta-Tyrosine + Peptidyl-carrier protein <=> AMP + Diphosphate + (S)-beta-Tyrosyl-[pcp] (R11367, EC 6.2.1.-). Catalysed by (S)-beta-tyrosine adenylation enzyme: ACOJVX_11440.
- 2,5-Dioxopentanoate <=> 2-Oxoglutarate. 2,5-Dioxopentanoate + NADP+ + H2O <=> 2-Oxoglutarate + NADPH + H+ (R00264, EC 1.2.1.3). Catalysed by aldehyde dehydrogenase (NAD+): ACOJVX_10340.
- 4-Amino-5-hydroxymethyl-2-methylpyrimidine diphosphate + 4-Methyl-5-(2-phosphooxyethyl)thiazole <=> Thiamin monophosphate. 4-Amino-5-hydroxymethyl-2-methylpyrimidine diphosphate + 4-Methyl-5-(2-phosphooxyethyl)thiazole <=> Diphosphate + Thiamin monophosphate (R03223, EC 2.5.1.3). Catalysed by thiamine-phosphate pyrophosphorylase: thiE.
- Prephenate <=> Phenylpyruvate. Prephenate <=> Phenylpyruvate + H2O + CO2 (R01373, EC 4.2.1.51). Catalysed by prephenate dehydratase: pheA (ACOJVX_00670).
- Phenylpyruvate <=> L-Phenylalanine. L-Phenylalanine + 2-Oxoglutarate <=> Phenylpyruvate + L-Glutamate (R00694, EC 2.6.1.1). Catalysed by aspartate aminotransferase: ACOJVX_23490.
- L-Glutamate <=> 4-Aminobutanoate. L-Glutamate <=> 4-Aminobutanoate + CO2 (R00261, EC 4.1.1.15). Catalysed by glutamate decarboxylase: ACOJVX_16050.
- L-Arogenate <=> L-Phenylalanine. L-Arogenate <=> L-Phenylalanine + H2O + CO2 (R00691, EC 4.2.1.51). Catalysed by prephenate dehydratase: pheA.
- L-Glutamate 5-semialdehyde <=> L-Glutamate. L-Glutamate 5-semialdehyde + NADP+ + H2O <=> L-Glutamate + NADPH + H+ (R13148, EC 1.2.1.88). Catalysed by 1-pyrroline-5-carboxylate dehydrogenase: pruA (ACOJVX_21855).
- Nitrite <=> Ammonia. Ammonia + 3 NAD+ + 2 H2O <=> Nitrite + 3 NADH + 3 H+ (R00787, EC 1.7.1.15). Catalysed by nitrite reductase (NADH) small subunit: nirD (ACOJVX_19990).
- Starch <=> D-Glucose 1-phosphate. Starch + Orthophosphate <=> Amylose + D-Glucose 1-phosphate (R02111, EC 2.4.1.1). Catalysed by glycogen phosphorylase: glgP (ACOJVX_04285).
- Hexadecanoic acid <=> Palmitoyl-CoA. ATP + Hexadecanoic acid + CoA <=> AMP + Palmitoyl-CoA + Diphosphate (R01280, EC 6.2.1.3). Catalysed by long-chain-fatty-acid---CoA ligase: ACOJVX_02420.
- Ubiquinone + NADH + H+ => Ubiquinol + NAD+. Ubiquinone + NADH + H+ + 4 H+ <=> Ubiquinol + NAD+ + 4 H+ (R11945, EC 7.1.1.2). Catalysed by NADH-quinone oxidoreductase subunit E: nuoE (ACOJVX_23660); NADH-quinone oxidoreductase subunit F: nuoF (ACOJVX_23655); NADH-quinone oxidoreductase subunit H: nuoH (ACOJVX_23645); NADH-quinone oxidoreductase subunit K: nuoK (ACOJVX_23630); NADH-quinone oxidoreductase subunit L: nuoL (ACOJVX_23625); NADH-quinone oxidoreductase subunit M: ACOJVX_23620; NADH-quinone oxidoreductase subunit N: nuoN (ACOJVX_23615).
- D-Ribose 5-phosphate + D-Glyceraldehyde 3-phosphate + L-Glutamine <=> Pyridoxal phosphate. D-Ribose 5-phosphate + D-Glyceraldehyde 3-phosphate + L-Glutamine <=> Pyridoxal phosphate + L-Glutamate + 3 H2O + Orthophosphate (R10089, EC 4.3.3.6). Catalysed by pyridoxal 5'-phosphate synthase pdxS subunit: pdxS (ACOJVX_07735); pyridoxal 5'-phosphate synthase pdxT subunit: pdxT (ACOJVX_07755).
- 2-Oxoadipate <=> Glutaryl-CoA. 2-Oxoadipate + CoA + NAD+ <=> Glutaryl-CoA + CO2 + NADH + H+ (R01933, EC 1.2.1.-). Catalysed by dihydrolipoyl dehydrogenase: lpdA.
- 3-Oxostearoyl-[acp] <=> (3R)-3-Hydroxyoctadecanoyl-[acyl-carrier protein]. 3-Oxostearoyl-[acp] + NADPH + H+ <=> (3R)-3-Hydroxyoctadecanoyl-[acyl-carrier protein] + NADP+ (R07763, EC 1.1.1.100). Catalysed by 3-oxoacyl-[acyl-carrier protein] reductase: ACOJVX_00770.
- L-Glutamate <=> L-Glutamine. L-Glutamine + H2O <=> L-Glutamate + Ammonia (R00256, EC 3.5.1.2, 6.3.5.5). Catalysed by carbamoyl-phosphate synthase large subunit: carB; carbamoyl-phosphate synthase small subunit: carA; phosphoribosylformylglycinamidine synthase subunit PurQ / glutaminase: purQ.
- L-Glutamate <=> D-Glutamate (R00260, EC 5.1.1.3). Catalysed by glutamate racemase: murI (ACOJVX_04235).
- 2-Oxoglutarate <=> L-Glutamate. 2 L-Glutamate + NADP+ <=> L-Glutamine + 2-Oxoglutarate + NADPH + H+ (R00114, EC 1.4.1.13). Catalysed by glutamate synthase (NADPH) large chain: gltB; glutamate synthase (NADPH) small chain: ACOJVX_07485.
- L-Glutamate <=> (S)-1-Pyrroline-5-carboxylate. (S)-1-Pyrroline-5-carboxylate + NAD+ + 2 H2O <=> L-Glutamate + NADH + H+ (R00707, EC 1.2.1.88). Catalysed by 1-pyrroline-5-carboxylate dehydrogenase: pruA.
- (4R)-4-Hydroxy-2-oxoglutarate <=> L-erythro-4-Hydroxyglutamate. L-erythro-4-Hydroxyglutamate + 2-Oxoglutarate <=> (4R)-4-Hydroxy-2-oxoglutarate + L-Glutamate (R05052, EC 2.6.1.1). Catalysed by aspartate aminotransferase: ACOJVX_23490.
- L-erythro-4-Hydroxyglutamate <=> L-1-Pyrroline-3-hydroxy-5-carboxylate. L-1-Pyrroline-3-hydroxy-5-carboxylate + NAD+ + 2 H2O <=> L-erythro-4-Hydroxyglutamate + NADH + H+ (R04444, EC 1.2.1.88). Catalysed by 1-pyrroline-5-carboxylate dehydrogenase: pruA.
- L-erythro-4-Hydroxyglutamate <=> L-1-Pyrroline-3-hydroxy-5-carboxylate. L-1-Pyrroline-3-hydroxy-5-carboxylate + NADP+ + 2 H2O <=> L-erythro-4-Hydroxyglutamate + NADPH + H+ (R04445, EC 1.2.1.88). Catalysed by 1-pyrroline-5-carboxylate dehydrogenase: pruA.
- L-erythro-4-Hydroxyglutamate <=> L-4-Hydroxyglutamate semialdehyde. L-erythro-4-Hydroxyglutamate + NADH + H+ <=> L-4-Hydroxyglutamate semialdehyde + NAD+ + H2O (R05051, EC 1.2.1.88). Catalysed by 1-pyrroline-5-carboxylate dehydrogenase: pruA.
- Acetate <=> Acetyl adenylate. ATP + Acetate <=> Diphosphate + Acetyl adenylate (R00316, EC 6.2.1.1). Catalysed by acetyl-CoA synthetase: acs.
- Acetyl adenylate <=> Acetyl-CoA. Acetyl adenylate + CoA <=> AMP + Acetyl-CoA (R00236, EC 6.2.1.1). Catalysed by acetyl-CoA synthetase: acs.
- Acetaldehyde <=> Acetate. Acetaldehyde + NAD+ + H2O <=> Acetate + NADH + H+ (R00710, EC 1.2.1.3). Catalysed by aldehyde dehydrogenase (NAD+): ACOJVX_10340.
- Acetaldehyde <=> Acetate. Acetaldehyde + NADP+ + H2O <=> Acetate + NADPH + H+ (R00711, EC 1.2.1.-). Catalysed by aldehyde dehydrogenase: ACOJVX_18570.
- Acetyl phosphate <=> Acetate. Acetyl phosphate + H2O <=> Acetate + Orthophosphate (R00317, EC 3.6.1.7). Catalysed by acylphosphatase: ACOJVX_04865.
- Pyruvate <=> Acetyl-CoA. Pyruvate + CoA + NAD+ <=> Acetyl-CoA + CO2 + NADH + H+ (R00209, EC 1.2.1.104). Catalysed by pyruvate dehydrogenase E1 component subunit alpha: pdhA (ACOJVX_14000); pyruvate dehydrogenase E1 component: aceE (ACOJVX_05085); dihydrolipoyl dehydrogenase: lpdA.
- L-Cysteate <=> 3-Sulfopyruvate. L-Cysteate + 2-Oxoglutarate <=> 3-Sulfopyruvate + L-Glutamate (R02433, EC 2.6.1.1). Catalysed by aspartate aminotransferase: ACOJVX_23490.
- 3-Sulfinylpyruvate <=> 3-Sulfino-L-alanine. 3-Sulfino-L-alanine + 2-Oxoglutarate <=> 3-Sulfinylpyruvate + L-Glutamate (R02619, EC 2.6.1.1). Catalysed by aspartate aminotransferase: ACOJVX_23490.
- 3-Sulfino-L-alanine <=> Hypotaurine. 3-Sulfino-L-alanine <=> Hypotaurine + CO2 (R02466, EC 4.1.1.15). Catalysed by glutamate decarboxylase: ACOJVX_16050.
- Taurine <=> L-Cysteate. L-Cysteate <=> Taurine + CO2 (R01682, EC 4.1.1.15). Catalysed by glutamate decarboxylase: ACOJVX_16050.
- Mercaptopyruvate <=> L-Cysteine. L-Cysteine + 2-Oxoglutarate <=> Mercaptopyruvate + Glutamate (R00896, EC 2.6.1.1). Catalysed by aspartate aminotransferase: ACOJVX_23490.
- Phosphoenolpyruvate <=> Pyruvate. Nucleoside triphosphate + Pyruvate <=> NDP + Phosphoenolpyruvate (R02320, EC 2.7.1.40). Catalysed by pyruvate kinase: pyk.
- Enolpyruvoyl-2-diphospho-5'-guanosine <=> Dehydro coenzyme F420-0. Enolpyruvoyl-2-diphospho-5'-guanosine + 7,8-Didemethyl-8-hydroxy-5-deazariboflavin <=> GMP + Dehydro coenzyme F420-0 (R12648, EC 2.7.8.28). Catalysed by LPPG:FO 2-phospho-L-lactate transferase: cofD.
- 2-Oxoglutarate <=> Succinyl-CoA. 2-Oxoglutarate + CoA + NAD+ <=> Succinyl-CoA + CO2 + NADH + H+ (R08549, EC 1.2.1.105). Catalysed by dihydrolipoyl dehydrogenase: lpdA; multifunctional 2-oxoglutarate metabolism enzyme: ACOJVX_21625.
- D-Glutamate <=> D-Glutamine. D-Glutamine + H2O <=> D-Glutamate + Ammonia (R01579, EC 3.5.1.2). Catalysed by phosphoribosylformylglycinamidine synthase subunit PurQ / glutaminase: purQ.
- 5'-Methylthioadenosine <=> 5'-S-Methyl-5'-thioinosine. 5'-Methylthioadenosine + H2O <=> 5'-S-Methyl-5'-thioinosine + Ammonia (R09660, EC 3.5.4.31). Catalysed by 5-methylthioadenosine/S-adenosylhomocysteine deaminase: ACOJVX_09680.
- 2-Methylprop-2-enoyl-CoA <=> (S)-3-Hydroxyisobutyryl-CoA. 2-Methylprop-2-enoyl-CoA + H2O <=> (S)-3-Hydroxyisobutyryl-CoA (R04224, EC 4.2.1.17). Catalysed by enoyl-CoA hydratase: ACOJVX_10970.
